One subsystem of Path2Models BMID000000142321, a genome-scale metabolic model of Enterobacteriaceae bacterium (strain FGI 57): 21 reactions and 17 genes.
The model assigns no subsystems; reactions are grouped by the KEGG pathway of their KEGG reaction, so a group may be only a fragment of its pathway. Arrows are two-way because the pipeline did not curate directions.

reaction | equation | compartment | EC | gene rule | PMID
UDP-N-acetyl-D-glucosamine:lipopolysaccharide N-acetylglucosaminyltransferase | UDP + a N-acetyl-D-glucosaminyl-lipopolysaccharide ⇌ 1-acyl-sn-glycero-3-phosphoserine + UDP-N-acetyl-alpha-D-glucosamine(2-) | intracellular | 2.4.1.56 | D782_0101 | -
(R)-3-Hydroxytetradecanoly-[acyl-carrier-protein]:UDP-N-acetyl-glucosamine 3-O-(3-hydroxytetradecanoyl)transferase | UDP-3-O-[(3R)-3-hydroxytetradecanoyl]-N-acetyl-alpha-D-glucosamine + holo-[acyl-carrier protein] ⇌ (3R)-3-Hydroxytetradecanoyl-[acyl-carrier protein] + UDP-N-acetyl-alpha-D-glucosamine(2-) | intracellular | 2.3.1.129 | D782_3690 | -
(3R)-3-hydroxymyristoyl-[acyl-carrier protein]:UDP-3-O-[(3R)-3-hydroxymyristoyl]-alpha-D-glucosamine N-acetyltransferase | UDP-2,3-bis(3-hydroxytetradecanoyl)-D-glucosamine(2-) + holo-[acyl-carrier protein] ⇌ (3R)-3-Hydroxytetradecanoyl-[acyl-carrier protein] + UDP-3-O-[(3R)-3-hydroxytetradecanoyl]-D-glucosamine(1-) | intracellular | 2.3.1.191 | D782_3692 | -
UDP-3-O-[(3R)-3-hydroxymyristoyl]-N-acetylglucosamine amidohydrolase | H2O + UDP-3-O-[(3R)-3-hydroxytetradecanoyl]-N-acetyl-alpha-D-glucosamine ⇌ UDP-3-O-[(3R)-3-hydroxytetradecanoyl]-D-glucosamine(1-) + acetate | intracellular | 3.5.1.108 | D782_3774 | -
D-glycero-beta-D-manno-heptose-7-phosphate aldose-ketose-isomerase | sedoheptulose 7-phosphate(2-) ⇌ D-glycero-beta-D-manno-heptose 7-phosphate | intracellular | 5.3.1.28 | D782_3623 | -
ATP:D-glycero-beta-D-manno-heptose 7-phosphate 1-phosphotransferase | H(+) + D-glycero-beta-D-manno-heptose 1,7-bisphosphate + ADP ⇌ D-glycero-beta-D-manno-heptose 7-phosphate + ATP | intracellular | 2.7.1.167 | D782_0637 | -
D-glycero-beta-D-manno-heptose 1,7-bisphosphate 7-phosphohydrolase | D-glycero-beta-D-manno-heptose 1,7-bisphosphate + H2O ⇌ D-glycero-beta-D-manno-heptose 1-phosphate + phosphate | intracellular | 3.1.3.82 | D782_3671 | -
ATP:D-glycero-beta-D-manno-heptose 1-phosphate adenylyltransferase | H(+) + D-glycero-beta-D-manno-heptose 1-phosphate + ATP ⇌ diphosphate(3-) + ADP-D-glycero-D-manno-heptose(2-) | intracellular | 2.7.7.70 | D782_0637 | -
ADP-D-glycero-D-manno-heptose 6-epimerase | ADP-D-glycero-D-manno-heptose(2-) ⇌ ADP-L-glycero-beta-D-manno-heptose | intracellular | 5.1.3.20 | D782_0105 | -
CTP:3-deoxy-D-manno-octulosonate cytidylyltransferase | H(+) + diphosphate(3-) + CMP-3-deoxy-D-manno-octulosonate ⇌ CTP(3-) + 3-deoxy-D-manno-octulosonate | intracellular | 2.7.7.38 | D782_2893 | -
3-Deoxy-D-manno-octulosonate-8-phosphate 8-phosphohydrolase | phosphate + 3-deoxy-D-manno-octulosonate ⇌ 8-phosphonato-3-deoxy-D-manno-oct-2-ulosonate(3-) + H2O | intracellular | 3.1.3.45 | D782_0496 | -
phosphoenolpyruvate:D-arabinose-5-phosphate C-(1-carboxyvinyl)transferase (phosphate-hydrolysing, 2-carboxy-2-oxoethyl-forming) | D-arabinose 5-phosphate + H2O + phosphoenolpyruvate ⇌ 8-phosphonato-3-deoxy-D-manno-oct-2-ulosonate(3-) + phosphate | intracellular | 2.5.1.55, 4.1.2.16 | D782_1886 | -
R05075 | holo-[acyl-carrier protein] + Kdo2-lipid A(6-) ⇌ (KDO)2-(lauroyl)-lipid IVA + myristoyl-[acyl-carrier protein] | intracellular | 2.3.1.- | D782_1783 | -
R05146 | (KDO)2-(lauroyl)-lipid IVA + holo-[acyl-carrier protein] ⇌ a dodecanoyl-[acp] + (KDO)2-lipid IVA | intracellular | 2.3.1.- | D782_2690 | -
CMP-3-deoxy-D-manno-oct-2-ulosonate:(KDO)-lipid IVA 3-deoxy-D-manno-oct-2-ulosonate transferase | H(+) + CMP + (KDO)2-lipid IVA ⇌ (KDO)-lipid IVA + CMP-3-deoxy-D-manno-octulosonate | intracellular | 2.4.99.13 | D782_0093 | -
CMP-3-deoxy-D-manno-oct-2-ulosonate:lipid IVA 3-deoxy-D-manno-oct-2-ulosonate transferase | H(+) + (KDO)-lipid IVA + CMP ⇌ lipid IVA(4-) + CMP-3-deoxy-D-manno-octulosonate | intracellular | 2.4.99.12 | D782_0093 | -
ATP:2,3,2',3'-tetrakis(3-hydroxytetradecanoyl)-D-glucosaminyl-beta-D-1,6-glucosaminyl-alpha-phosphate 4-O'-phosphotransferase | H(+) + lipid IVA(4-) + ADP ⇌ lipid A disaccharide + ATP | intracellular | 2.7.1.130 | D782_2896 | -
UDP-2,3-bis(3-hydroxytetradecanoyl)glucosamine:2,3-bis-(3-hydroxytetradecanoyl)-alpha-D-glucosaminyl-1-phosphate 2,3-bis(3-hydroxytetradecanoyl)-glucosaminyltransferase | H(+) + lipid A disaccharide + UDP ⇌ UDP-2,3-bis(3-hydroxytetradecanoyl)-D-glucosamine(2-) + lipid X(2-) | intracellular | 2.4.1.182 | D782_3689 | -
UDP-2,3-bis[(3R)-3-hydroxymyristoyl]-alpha-D-glucosamine 2,3-bis[(3R)-3-hydroxymyristoyl]-beta-D-glucosaminyl 1-phosphate phosphohydrolase | 2 H(+) + lipid X(2-) + UMP(2-) ⇌ UDP-2,3-bis(3-hydroxytetradecanoyl)-D-glucosamine(2-) + H2O | intracellular | 3.6.1.54 | D782_3314 | -
D-glycero-alpha-D-manno-heptose 1,7-bisphosphate 7-phosphohydrolase | H2O + D-glycero-alpha-D-manno-heptose 1,7-bisphosphate ⇌ D-glycero-alpha-D-manno-heptose 1-phosphate + phosphate | intracellular | 3.1.3.83 | D782_3671 | -
D-glycero-alpha-D-manno-heptose 7-phosphate aldose-ketose-isomerase | sedoheptulose 7-phosphate(2-) ⇌ D-glycero-alpha-D-manno-heptose 7-phosphate | intracellular | 5.3.1.28 | D782_3623 | -

Genes: D782_2893, D782_0496, D782_2896, D782_0101, D782_3689, D782_3623, D782_3671, D782_0637, D782_2690, D782_1783, D782_0093, D782_0105, D782_3314, D782_1886, D782_3692, D782_3774, D782_3690

Subsystem: Lipopolysaccharide biosynthesis